One subsystem of EMBL GEMs Variovorax paradoxus 110B, a genome-scale metabolic model of Variovorax paradoxus 110B: 34 reactions and 35 genes.
The model file names no subsystems; reactions are grouped by the subsystem or pathway that their identifiers have in BiGG, VMH, KEGG or MetaCyc, so a group may be only a fragment of its pathway.

reaction | equation | compartment | EC | gene rule | PMID
Acetylornithine deacetylase | N2-Acetyl-L-ornithine + H2O → Acetate + Ornithine | cytosol | 3.5.1.16 | argE [WP_019655469_1] | -
Ornithine carbamoyltransferase | Carbamoyl phosphate + Ornithine ⇌ L-Citrulline + H+ + Phosphate | cytosol | 2.1.3.3 | argF [WP_019654622_1] or WP_019657378.1 | -
Argininosuccinate synthase | L-Aspartate + ATP + L-Citrulline → AMP + N(omega)-(L-Arginino)succinate + H+ + Diphosphate | cytosol | 6.3.4.5 | argG [WP_019658265_1] | -
Argininosuccinate lyase | N(omega)-(L-Arginino)succinate ⇌ L-Arginine + Fumarate | cytosol | 4.3.2.1 | WP_019654153.1 or argG [WP_019658265_1] | -
Arginine decarboxylase | L-Arginine + H+ → Agmatine + CO2 | cytosol | 4.1.1.19 | FHY06_RS02585 [WP_019652819_1] | -
Agmatinase | Agmatine + H2O → Putrescine + Urea | cytosol | 3.5.3.11 | rocF [WP_019657546_1] | -
Putrescine Transaminase | 2-Oxoglutarate + Putrescine → 4-Aminobutanal + L-Glutamate | cytosol | 2.6.1.82 | WP_080647868.1 | -
Aminobutyraldehyde dehydrogenase | 4-Aminobutanal + H2O + NAD+ → 4-Aminobutanoate + 2 H+ + NADH | cytosol | 1.2.1.3 | FHY06_RS33650 [WP_026346538_1] | -
4-aminobutyrate transaminase | 4-Aminobutanoate + 2-Oxoglutarate → L-Glutamate + Succinic semialdehyde | cytosol | 2.6.1.19 | WP_019654623.1 or WP_020723451.1 or WP_080647868.1 | -
N-acetylglutamate synthase | Acetyl-CoA + L-Glutamate → N-Acetyl-L-glutamate + CoA + H+ | cytosol | 2.3.1.1 | argA [WP_019652838_1] or argJ [WP_019656529_1] | -
Acetylglutamate kinase | N-Acetyl-L-glutamate + ATP → N-Acetyl-L-glutamyl 5-phosphate + ADP | cytosol | 2.7.2.8 | argB [WP_019656864_1] | -
N-acetyl-g-glutamyl-phosphate reductase | N-Acetyl-L-glutamate 5-semialdehyde + NADP+ + Phosphate ⇌ N-Acetyl-L-glutamyl 5-phosphate + H+ + NADPH | cytosol | 1.2.1.38 | WP_019653820.1 | -
Acetylornithine transaminase | N2-Acetyl-L-ornithine + 2-Oxoglutarate ⇌ N-Acetyl-L-glutamate 5-semialdehyde + L-Glutamate | cytosol | 2.6.1.11 | WP_019654623.1 or WP_020723451.1 | -
N-acetylornithine deacetylase | N-Acetyl-L-glutamate 5-semialdehyde + H2O → Acetate + L-Glutamate 5-semialdehyde | cytosol | - | argE [WP_019655469_1] | -
L-glutamate 5-semialdehyde dehydratase (spontaneous) | L-Glutamate 5-semialdehyde → 1-Pyrroline-5-carboxylate + H+ + H2O | cytosol | - | none (spontaneous) | -
1-pyrroline-5-carboxylate dehydrogenase | 1-Pyrroline-5-carboxylate + 2 H2O + NAD+ → L-Glutamate + H+ + NADH | cytosol | 1.5.1.12 | WP_019654562.1 | -
Glutamate 5-kinase | ATP + L-Glutamate → ADP + L-Glutamate 5-phosphate | cytosol | 2.7.2.11 | proB [WP_019656546_1] | -
Glutamate-5-semialdehyde dehydrogenase | L-Glutamate 5-phosphate + H+ + NADPH → L-Glutamate 5-semialdehyde + NADP+ + Phosphate | cytosol | 1.2.1.41 | FHY06_RS15955 [WP_019655595_1] | -
Pyrroline-5-carboxylate reductase | 1-Pyrroline-5-carboxylate + 2 H+ + NADPH → NADP+ + L-Proline | cytosol | 1.5.1.2 | WP_019653965.1 | -
Proline dehydrogenase | FAD + L-Proline → 1-Pyrroline-5-carboxylate + FADH2 + H+ | cytosol | 1.5.99.8 | WP_019654562.1 | -
Gamma-hydroxybutyrate dehydrogenase (NADH) | H+ + NADH + Succinic semialdehyde ⇌ Gamma-hydroxybutyrate + NAD+ | cytosol | 1.1.1.61 | - | -
Succinate-semialdehyde dehydrogenase (NAD) | H2O + NAD+ + Succinic semialdehyde → 2 H+ + NADH + Succinate | cytosol | 1.2.1.24 | WP_019653870.1 or WP_019655329.1 | -
Succinate-semialdehyde dehydrogenase (NADP) | H2O + NADP+ + Succinic semialdehyde → 2 H+ + NADPH + Succinate | cytosol | 1.2.1.79 | WP_019655329.1 or FHY06_RS25445 [WP_020723101_1] or WP_020723397.1 | -
Spermidine synthase | S-Adenosylmethioninamine + Putrescine → 5-Methylthioadenosine + H+ + Spermidine | cytosol | 2.5.1.16 | FHY06_RS19000 [WP_019653704_1] | -
Methylthioadenosine nucleosidase | 5-Methylthioadenosine + H2O → 5-Methylthio-D-ribose + Adenine | cytosol | 3.2.2.9 | WP_019655569.1 or WP_026346164.1 | -
L Arginine pyruvate transaminase | L-Arginine + Pyruvate ⇌ L-Alanine + 2-Oxoarginine | cytosol | 2.6.1.84 | WP_019652016.1 | -
Oxoarginine decarboxylase | H+ + 2-Oxoarginine → CO2 + 4-Guanidinobutanal | cytosol | 4.1.1.75 | WP_019652121.1 | -
4 Guanidinobutanoate | H2O + NAD+ + 4-Guanidinobutanal → 2 H+ + NADH + 4 Guanidinobutanoate | cytosol | 1.2.1.54 | FHY06_RS33650 [WP_026346538_1] | -
4-Guanidinobutanoate amidinohydrolase | H2O + 4 Guanidinobutanoate → 4-Aminobutanoate + Urea | cytosol | 3.5.3.7 | - | -
Ornithine cyclodeaminase | Ornithine → Ammonium + L-Proline | cytosol | 4.3.1.12 | WP_019656385.1 or WP_019656526.1 | -
Ornithine transaminase | 2-Oxoglutarate + Ornithine → L-Glutamate + L-Glutamate 5-semialdehyde | cytosol | 2.6.1.13 | WP_020723451.1 | -
Adenosylmethionine decarboxylase | S-Adenosyl-L-methionine + H+ → S-Adenosylmethioninamine + CO2 | cytosol | 4.1.1.50 | WP_019653741.1 | -
Aminopeptidase (pro-gly) | H2O + L-Prolinylglycine → Glycine + L-Proline | cytosol | - | WP_019652827.1 or WP_019658240.1 | -
Carbamoyl-phosphate synthase (glutamine-hydrolysing) | 2 ATP + L-Glutamine + H2O + Bicarbonate → 2 ADP + Carbamoyl phosphate + L-Glutamate + 2 H+ + Phosphate | cytosol | 6.3.5.5 | carA [WP_019652437_1] or carB [WP_019652438_1] or (carA [WP_019652437_1] and carB [WP_019652438_1]) | -

Subsystem: Arginine and proline metabolism